nitrate reduction IX (dissimilatory) in an organism or community that the file does not name
Subsystem of filtered-Reactions.tbl (DriesClose/Validation-PaRMMoSaHN), a genome-scale metabolic model of an organism or community that the file does not name. It holds 7 reactions and 1 gene.

reaction | equation | compartment | EC | gene rule | PMID
glycerol-3-phosphate dehydrogenase (menaquinone 7) | Glycerol-3-phosphate + Menaquinone 7 => Glycerone-phosphate + mql7 | cytosol | 1.1.5.3 | KDHFCO_05760 | -
sn-glycerol 3-phosphate:ubiquinone-8 oxidoreductase | Glycerol-3-phosphate + Ubiquinone-8 => Glycerone-phosphate + Ubiquinol-8 | cytosol | 1.1.5.3 | KDHFCO_05760 | -
glycerol-3-phosphate dehydrogenase (menaquinone-8) | Glycerol-3-phosphate + Menaquinone 8 => Glycerone-phosphate + Menaquinol 8 | cytosol | 1.1.5.3 | KDHFCO_05760 | -
anaerobic glycerol-3-phosphate dehydrogenase | Glycerol-3-phosphate + 2-Demethylmenaquinone 8 => Glycerone-phosphate + 2-Demethylmenaquinol 8 | cytosol | 1.1.5.3 | KDHFCO_05760 | -
glycerol-3-phosphate dehydrogenase (methylmenaquinone 7) | Glycerol-3-phosphate + methylmenaquinone 7 => Glycerone-phosphate + methymenaquinol 7 | cytosol | 1.1.5.3 | KDHFCO_05760 | -
sn-glycerol 3-phosphate:ubiquinone oxidoreductase | Glycerol-3-phosphate + Q => Glycerone-phosphate + QH2 | cytosol | 1.1.5.3 | KDHFCO_05760 | -
sn-glycerol 3-phosphate:quinone oxidoreductase | Glycerol-3-phosphate + Chinone => Glycerone-phosphate + Quinol | cytosol | 1.1.5.3 | KDHFCO_05760 | -